putrescine degradation III in an organism or community that the file does not name
Subsystem of azospira_genomic (mishakula-group/community_sampling), a genome-scale metabolic model of an organism or community that the file does not name. It holds 23 reactions and 4 genes.
The model file names no subsystems; reactions are grouped by the subsystem or pathway that their identifiers have in BiGG, VMH, KEGG or MetaCyc, so a group may be only a fragment of its pathway.

- H2O0 [oryzae_c] + NADP0 [oryzae_c] + 2,5-Dioxopentanoate0 [oryzae_c] + 0.01 oryzae_rxn00196_oryzae_c0_oryzae_c upper bound [fraction_reaction] <-> 2 H+0 [oryzae_c] + 2-Oxoglutarate0 [oryzae_c] + NADPH0 [oryzae_c] + 0.01 oryzae_rxn00196_oryzae_c0_oryzae_c lower bound [fraction_reaction]. 2,5-dioxopentanoate:NADP+ 5-oxidoreductase (EC 1.2.1.3, 1.1.1.70), encoded by oryzae_NC_016616_1_104461_103052 or oryzae_NC_016616_1_1524762_1526264 or oryzae_NC_016616_1_445448_444015.
- 2 H+0 [oryzae_c] + NADH0 [oryzae_c] + beta-Alanine0 [oryzae_c] + 0.01 oryzae_ALDD22x_oryzae_c upper bound [fraction_reaction] <-> H2O0 [oryzae_c] + NAD0 [oryzae_c] + 3-Aminopropanal0 [oryzae_c] + 0.01 oryzae_ALDD22x_oryzae_c lower bound [fraction_reaction]. 3-aminopropanal:NAD+ oxidoreductase (EC 1.2.1.3, 1.1.1.70), encoded by oryzae_NC_016616_1_104461_103052 or oryzae_NC_016616_1_1524762_1526264 or oryzae_NC_016616_1_445448_444015.
- H2O0 [oryzae_c] + NAD0 [oryzae_c] + Acetaldehyde0 [oryzae_c] + 0.01 oryzae_ALDD2x_oryzae_c upper bound [fraction_reaction] -> 2 H+0 [oryzae_c] + NADH0 [oryzae_c] + Acetate0 [oryzae_c]. Acetaldehyde:NAD+ oxidoreductase (EC 1.2.1.3, 1.1.1.70), encoded by oryzae_NC_016616_1_104461_103052 or oryzae_NC_016616_1_1524762_1526264 or oryzae_NC_016616_1_445448_444015.
- H2O0 [oryzae_c] + NAD0 [oryzae_c] + Indoleacetaldehyde0 [oryzae_c] + 0.01 oryzae_ALDD20x_oryzae_c upper bound [fraction_reaction] <-> 2 H+0 [oryzae_c] + NADH0 [oryzae_c] + Indoleacetate0 [oryzae_c] + 0.01 oryzae_ALDD20x_oryzae_c lower bound [fraction_reaction]. Indole-3-acetaldehyde:NAD+ oxidoreductase (EC 1.2.1.3, 1.1.1.70), encoded by oryzae_NC_016616_1_104461_103052 or oryzae_NC_016616_1_1524762_1526264 or oryzae_NC_016616_1_445448_444015.
- H2O0 [oryzae_c] + NAD0 [oryzae_c] + 2-Propyn-1-al0 [oryzae_c] + 0.01 oryzae_rxn02106_oryzae_c0_oryzae_c upper bound [fraction_reaction] <-> 2 H+0 [oryzae_c] + NADH0 [oryzae_c] + Propynoate0 [oryzae_c] + 0.01 oryzae_rxn02106_oryzae_c0_oryzae_c lower bound [fraction_reaction]. 2-Propyn-1-al:NAD+ oxidoreductase (EC 1.2.1.3, 1.1.1.70), encoded by oryzae_NC_016616_1_104461_103052 or oryzae_NC_016616_1_1524762_1526264 or oryzae_NC_016616_1_445448_444015.
- H2O0 [oryzae_c] + NAD0 [oryzae_c] + 4-Trimethylammoniobutanal0 [oryzae_c] + 0.01 oryzae_rxn02350_oryzae_c0_oryzae_c upper bound [fraction_reaction] <-> 2 H+0 [oryzae_c] + NADH0 [oryzae_c] + gamma-butyrobetaine0 [oryzae_c] + 0.01 oryzae_rxn02350_oryzae_c0_oryzae_c lower bound [fraction_reaction]. 4-Trimethylammoniobutanal:NAD+ 1-oxidoreductase (EC 1.2.1.47), encoded by oryzae_NC_016616_1_104461_103052 or oryzae_NC_016616_1_1524762_1526264 or oryzae_NC_016616_1_445478_444012.
- H2O0 [oryzae_c] + NAD0 [oryzae_c] + Protocatechuatealdehyde0 [oryzae_c] + 0.01 oryzae__34DHALDD_oryzae_c upper bound [fraction_reaction] <-> 2 H+0 [oryzae_c] + NADH0 [oryzae_c] + Homoprotocatechuate0 [oryzae_c] + 0.01 oryzae__34DHALDD_oryzae_c lower bound [fraction_reaction]. 3,4-Dihydroxyphenylacetaldehyde:NAD+ oxidoreductase (EC 1.2.1.29), encoded by oryzae_NC_016616_1_104461_103052 or oryzae_NC_016616_1_1524762_1526264 or oryzae_NC_016616_1_445448_444015.
- H2O0 [oryzae_c] + NAD0 [oryzae_c] + 3-Oxo-2-methylpropanoate0 [oryzae_c] + 0.01 oryzae_rxn02729_oryzae_c0_oryzae_c upper bound [fraction_reaction] <-> 2 H+0 [oryzae_c] + NADH0 [oryzae_c] + Methylmalonate0 [oryzae_c] + 0.01 oryzae_rxn02729_oryzae_c0_oryzae_c lower bound [fraction_reaction]. (S)-Methylmalonate semialdehyde:NAD+ oxidoreductase (EC 1.2.1.3, 1.1.1.70), encoded by oryzae_NC_016616_1_104461_103052 or oryzae_NC_016616_1_1524762_1526264 or oryzae_NC_016616_1_445448_444015.
- H2O0 [oryzae_c] + NAD0 [oryzae_c] + Imidazole acetaldehyde0 [oryzae_c] + 0.01 oryzae_ALDD20x_1_oryzae_c upper bound [fraction_reaction] <-> 2 H+0 [oryzae_c] + NADH0 [oryzae_c] + 4-Imidazoleacetate0 [oryzae_c] + 0.01 oryzae_ALDD20x_1_oryzae_c lower bound [fraction_reaction]. Imidazole acetaldehyde:NAD+ oxidoreductase (EC 1.2.1.3, 1.1.1.70), encoded by oryzae_NC_016616_1_104461_103052 or oryzae_NC_016616_1_1524762_1526264 or oryzae_NC_016616_1_445448_444015.
- H2O0 [oryzae_c] + NAD0 [oryzae_c] + 3alpha,7alpha-Dihydroxy-5betaholestan-26-al0 [oryzae_c] + 0.01 oryzae_rxn03106_oryzae_c0_oryzae_c upper bound [fraction_reaction] <-> 2 H+0 [oryzae_c] + NADH0 [oryzae_c] + 3alpha,7alpha-Dihydroxy-5betaholestanate0 [oryzae_c] + 0.01 oryzae_rxn03106_oryzae_c0_oryzae_c lower bound [fraction_reaction]. 3alpha,7alpha-Dihydroxy-5beta-cholestan-26-al:NAD+ oxidoreductase (EC 1.2.1.3, 1.1.1.70), encoded by oryzae_NC_016616_1_104461_103052 or oryzae_NC_016616_1_1524762_1526264 or oryzae_NC_016616_1_445448_444015.
- H2O0 [oryzae_c] + NAD0 [oryzae_c] + 3,4-Dihydroxymandelaldehyde0 [oryzae_c] + 0.01 oryzae_rxn03335_oryzae_c0_oryzae_c upper bound [fraction_reaction] <-> 2 H+0 [oryzae_c] + NADH0 [oryzae_c] + Dihydroxymandelic acid0 [oryzae_c] + 0.01 oryzae_rxn03335_oryzae_c0_oryzae_c lower bound [fraction_reaction]. 3,4-Dihydroxymandelaldehyde:NAD+ oxidoreductase (EC 1.2.1.3, 1.1.1.70), encoded by oryzae_NC_016616_1_104461_103052 or oryzae_NC_016616_1_1524762_1526264 or oryzae_NC_016616_1_445448_444015.
- H2O0 [oryzae_c] + NAD0 [oryzae_c] + 3-Methoxy-4-hydroxyphenylglycolaldehyde0 [oryzae_c] + 0.01 oryzae_rxn03343_oryzae_c0_oryzae_c upper bound [fraction_reaction] <-> 2 H+0 [oryzae_c] + NADH0 [oryzae_c] + Vanillylmandelic acid0 [oryzae_c] + 0.01 oryzae_rxn03343_oryzae_c0_oryzae_c lower bound [fraction_reaction]. 3-Methoxy-4-hydroxyphenylglycolaldehyde:NAD+ oxidoreductase (EC 1.2.1.3, 1.1.1.70), encoded by oryzae_NC_016616_1_104461_103052 or oryzae_NC_016616_1_1524762_1526264 or oryzae_NC_016616_1_445448_444015.
- H2O0 [oryzae_c] + NAD0 [oryzae_c] + 5-Hydroxyindoleacetaldehyde0 [oryzae_c] + 0.01 oryzae_rxn03354_oryzae_c0_oryzae_c upper bound [fraction_reaction] <-> 2 H+0 [oryzae_c] + NADH0 [oryzae_c] + 5-Hydroxyindoleacetate0 [oryzae_c] + 0.01 oryzae_rxn03354_oryzae_c0_oryzae_c lower bound [fraction_reaction]. 5-Hydroxyindoleacetaldehyde:NAD+ oxidoreductase (EC 1.2.1.3, 1.1.1.70), encoded by oryzae_NC_016616_1_104461_103052 or oryzae_NC_016616_1_1524762_1526264 or oryzae_NC_016616_1_445448_444015.
- H2O0 [oryzae_c] + NAD0 [oryzae_c] + N4-Acetylaminobutanal0 [oryzae_c] + 0.01 oryzae_NABTNO_oryzae_c upper bound [fraction_reaction] <-> 2 H+0 [oryzae_c] + NADH0 [oryzae_c] + 4-Acetamidobutanoate0 [oryzae_c] + 0.01 oryzae_NABTNO_oryzae_c lower bound [fraction_reaction]. N4-Acetylaminobutanal:NAD+ oxidoreductase (EC 1.2.1.3, 1.1.1.70), encoded by oryzae_NC_016616_1_104461_103052 or oryzae_NC_016616_1_1524762_1526264 or oryzae_NC_016616_1_445448_444015.
- H2O0 [oryzae_c] + NAD0 [oryzae_c] + 2-Chloroethanal0 [oryzae_c] + 0.01 oryzae_rxn03598_oryzae_c0_oryzae_c upper bound [fraction_reaction] <-> 2 H+0 [oryzae_c] + NADH0 [oryzae_c] + Chloroacetic acid0 [oryzae_c] + 0.01 oryzae_rxn03598_oryzae_c0_oryzae_c lower bound [fraction_reaction]. Chloroacetaldehyde:NAD+ oxidoreductase (EC 1.2.1.3, 1.1.1.70), encoded by oryzae_NC_016616_1_104461_103052 or oryzae_NC_016616_1_1524762_1526264 or oryzae_NC_016616_1_445448_444015.
- H2O0 [oryzae_c] + NAD0 [oryzae_c] + Perillaldehyde0 [oryzae_c] + 0.01 oryzae_rxn04234_oryzae_c0_oryzae_c upper bound [fraction_reaction] <-> 2 H+0 [oryzae_c] + NADH0 [oryzae_c] + Perillic acid0 [oryzae_c] + 0.01 oryzae_rxn04234_oryzae_c0_oryzae_c lower bound [fraction_reaction]. Aldehyde:NAD+ oxidoreductase (EC 1.2.1.3, 1.1.1.70), encoded by oryzae_NC_016616_1_104461_103052 or oryzae_NC_016616_1_1524762_1526264 or oryzae_NC_016616_1_445448_444015.
- H2O0 [oryzae_c] + NAD0 [oryzae_c] + octanal0 [oryzae_c] + 0.01 oryzae_ALDD8_oryzae_c upper bound [fraction_reaction] <-> 2 H+0 [oryzae_c] + NADH0 [oryzae_c] + octanoate0 [oryzae_c] + 0.01 oryzae_ALDD8_oryzae_c lower bound [fraction_reaction]. 1-octanal dehydrogenase (NAD+) (EC 1.2.1.3, 1.1.1.70), encoded by oryzae_NC_016616_1_104461_103052 or oryzae_NC_016616_1_1524762_1526264 or oryzae_NC_016616_1_445448_444015.
- H2O0 [oryzae_c] + NAD0 [oryzae_c] + octanal0 [oryzae_c] + 0.01 oryzae_rxn19124_oryzae_c0_oryzae_c upper bound [fraction_reaction] <-> 2 H+0 [oryzae_c] + NADH0 [oryzae_c] + octanoate0 [oryzae_c] + 0.01 oryzae_rxn19124_oryzae_c0_oryzae_c lower bound [fraction_reaction]. fatty aldehyde dehydrogenase (EC 1.2.1.3, 1.1.1.70), encoded by oryzae_NC_016616_1_104461_103052 or oryzae_NC_016616_1_1524762_1526264 or oryzae_NC_016616_1_445448_444015.
- H2O0 [oryzae_c] + NAD0 [oryzae_c] + 3-Butyn-1-al0 [oryzae_c] + 0.01 oryzae_rxn33160_oryzae_c0_oryzae_c upper bound [fraction_reaction] <-> 2 H+0 [oryzae_c] + NADH0 [oryzae_c] + 3-Butynoate0 [oryzae_c] + 0.01 oryzae_rxn33160_oryzae_c0_oryzae_c lower bound [fraction_reaction]. 3-Butyn-1-al:NAD+ oxidoreductase (EC 1.2.1.3, 1.1.1.70), encoded by oryzae_NC_016616_1_104461_103052 or oryzae_NC_016616_1_1524762_1526264 or oryzae_NC_016616_1_445448_444015.
- H2O0 [oryzae_c] + NAD0 [oryzae_c] + D-Glyceraldehyde0 [oryzae_c] + 0.01 oryzae_GLYALDDr_oryzae_c upper bound [fraction_reaction] -> 2 H+0 [oryzae_c] + NADH0 [oryzae_c] + Glycerate0 [oryzae_c]. D-Glyceraldehyde:NAD+ oxidoreductase (EC 1.2.1.3, 1.1.1.70), encoded by oryzae_NC_016616_1_104461_103052 or oryzae_NC_016616_1_1524762_1526264 or oryzae_NC_016616_1_445448_444015.
- H2O0 [oryzae_c] + NADP0 [oryzae_c] + 4-Aminobutanal0 [oryzae_c] + 0.01 oryzae__4ABUTD_oryzae_c upper bound [fraction_reaction] -> 2 H+0 [oryzae_c] + NADPH0 [oryzae_c] + GABA0 [oryzae_c]. 4-Aminobutyraldehyde:NAD+ oxidoreductase (EC 1.2.1.3, 1.1.1.70), encoded by oryzae_NC_016616_1_104461_103052 or oryzae_NC_016616_1_1524762_1526264 or oryzae_NC_016616_1_445448_444015.
- H2O0 [oryzae_c] + O20 [oryzae_c] + Tryptamine0 [oryzae_c] + 0.01 oryzae_TRYPTAOX_oryzae_c upper bound [fraction_reaction] -> H2O20 [oryzae_c] + NH30 [oryzae_c] + Indoleacetaldehyde0 [oryzae_c]. Tryptamine:oxygen oxidoreductase(deaminating) (EC 1.4.3.22), no gene assigned.
- H2O0 [oryzae_c] + NAD0 [oryzae_c] + 4-Aminobutanal0 [oryzae_c] + 0.01 oryzae_ABUTD_oryzae_c upper bound [fraction_reaction] -> 2 H+0 [oryzae_c] + NADH0 [oryzae_c] + GABA0 [oryzae_c]. 4-aminobutanal:NAD+ 1-oxidoreductase (EC 1.2.1.3, 1.1.1.70), encoded by oryzae_NC_016616_1_104461_103052 or oryzae_NC_016616_1_1524762_1526264 or oryzae_NC_016616_1_445448_444015.